Fatty acid elongation in Corynebacterium jeikeium K411
Subsystem of 306537.10 (emmamglass/ProbioticsAndWomensHealth), a genome-scale metabolic model of Corynebacterium jeikeium K411. It holds 15 reactions and 10 genes.
The model file names no subsystems; reactions are grouped by the subsystem or pathway that their identifiers have in BiGG, VMH, KEGG or MetaCyc, so a group may be only a fragment of its pathway.
Gene identifiers with a prefix, such as amr:AM1_5232, appear to be sequence matches in KEGG and can belong to other species.

- H2O + Palmitoyl-CoA -> CoA + H+ + Palmitate in the cytosol. Palmitoyl-Coa Deacylase (EC 3.1.2.2, 3.1.2.22), encoded by amr:AM1_5232.
- 3-Oxopalmitoyl-CoA + NADH + H+ <-> NAD + (S)-3-Hydroxyhexadecanoyl-CoA in the cytosol. 3-Hydroxyacyl-Coa Dehydrogenase (C16:0) (EC 1.1.1.211, 1.1.1.35), encoded by cbw:RR42_s3042 or cjk:jk0159.
- (S)-3-Hydroxyhexadecanoyl-CoA <-> H2O + (2E)-Hexadecenoyl-CoA in the cytosol. Enoyl-Coa Hydratase (C16:0) (EC 4.2.1.17, 4.2.1.74), encoded by cfn:CFAL_08460 or dex:HWD60_13890 or cjk:jk0431 or cjk:jk0159 or cfn:CFAL_02385.
- 3-Oxooctanoyl-CoA + NADH + H+ <-> NAD + (S)-Hydroxyoctanoyl-CoA in the cytosol. 3-Hydroxyacyl-Coa Dehydrogenase (C8:0) (EC 1.1.1.211, 1.1.1.35), encoded by cbw:RR42_s3042 or cjk:jk0159.
- (S)-Hydroxyoctanoyl-CoA <-> H2O + (2E)-Octenoyl-CoA in the cytosol. Enoyl-Coa Hydratase (C8:0) (EC 4.2.1.17, 4.2.1.74), encoded by cfn:CFAL_08460 or dex:HWD60_13890 or cjk:jk0431 or cjk:jk0159 or cfn:CFAL_02385.
- 3-Oxodecanoyl-CoA + NADH + H+ <-> NAD + (S)-Hydroxydecanoyl-CoA in the cytosol. 3-Hydroxyacyl-Coa Dehydrogenase (C10:0) (EC 1.1.1.211, 1.1.1.35), encoded by cbw:RR42_s3042.
- (S)-Hydroxydecanoyl-CoA <-> H2O + (2E)-Decenoyl-CoA in the cytosol. Enoyl-Coa Hydratase (C10:0) (EC 4.2.1.17, 4.2.1.74), encoded by cfn:CFAL_08460 or dex:HWD60_13890 or cjk:jk0431 or cjk:jk0159 or cfn:CFAL_02385.
- 3-Oxododecanoyl-CoA + NADH + H+ <-> NAD + (S)-3-Hydroxydodecanoyl-CoA in the cytosol. 3-Hydroxyacyl-Coa Dehydrogenase (C12:0) (EC 1.1.1.211, 1.1.1.35), encoded by cbw:RR42_s3042 or cjk:jk0159.
- (S)-3-Hydroxydodecanoyl-CoA <-> H2O + (2E)-Dodecenoyl-CoA in the cytosol. Enoyl-Coa Hydratase (C12:0) (EC 4.2.1.17, 4.2.1.74), encoded by cfn:CFAL_08460 or dex:HWD60_13890 or cjk:jk0431 or cjk:jk0159 or cfn:CFAL_02385.
- 3-Oxotetradecanoyl-CoA + NADH + H+ <-> NAD + (S)-3-Hydroxytetradecanoyl-CoA in the cytosol. 3-Hydroxyacyl-Coa Dehydrogenase (C14:0) (EC 1.1.1.211, 1.1.1.35), encoded by cbw:RR42_s3042 or cjk:jk0159.
- (S)-3-Hydroxytetradecanoyl-CoA <-> H2O + (2E)-Tetradecenoyl-CoA in the cytosol. Enoyl-Coa Hydratase (C14:0) (EC 4.2.1.17, 4.2.1.74), encoded by cfn:CFAL_08460 or dex:HWD60_13890 or cjk:jk0431 or cjk:jk0159 or cfn:CFAL_02385.
- (S)-3-Hydroxyacyl-CoA <-> trans-2-Enoyl-CoA + H2O in the cytosol. (3S)-3-Hydroxyacyl-CoA hydro-lyase (EC 4.2.1.-, 4.2.1.134, 4.2.1.17), encoded by dex:HWD60_13890.
- Acetyl-CoA + Butyryl-CoA <-> CoA + 3-Oxohexanoyl-CoA in the cytosol. Acetyl-Coa C-Acyltransferase, Putative / 3-Ketoacyl-Coa Thiolase, Putative (EC 2.3.1.16, 2.3.1.9), encoded by cjk:jk0823 or cjk:jk0160 or cjk:jk1543.
- 3-Oxohexanoyl-CoA + NADH + H+ <-> NAD + (S)-Hydroxyhexanoyl-CoA in the cytosol. 3-Hydroxyacyl-Coa Dehydrogenase (C6:0) (EC 1.1.1.211, 1.1.1.35), encoded by cbw:RR42_s3042 or cjk:jk0159.
- (S)-Hydroxyhexanoyl-CoA <-> H2O + (2E)-Hexenoyl-CoA in the cytosol. Enoyl-Coa Hydratase (C6:0) (EC 4.2.1.-, 4.2.1.17, 4.2.1.74), encoded by cfn:CFAL_08460 or dex:HWD60_13890 or cjk:jk0431 or cjk:jk0159 or cfn:CFAL_02385.

Genes: amr:AM1_5232, cfn:CFAL_08460, dex:HWD60_13890, cjk:jk0431, cjk:jk0159, cfn:CFAL_02385, cbw:RR42_s3042, cjk:jk0823, cjk:jk0160, cjk:jk1543